Cardiolipin Biosynthesis CL(13:0/15:0/20:0/i-24:0) (SMP0666701)

Organism: Rattus norvegicus
Category: Metabolite Pathway / Metabolic
Propagated by homology from SMP0225993

Description
Cardiolipin (CL) is an important component of the inner mitochondrial membrane where it constitutes about 20% of the total lipid composition. It is essential for the optimal function of numerous enzymes that are involved in mitochondrial energy metabolism (Wikipedia). Cardiolipin biosynthesis occurs mainly in the mitochondria, but there also exists an alternative synthesis route for CDP-diacylglycerol that takes place in the endoplasmic reticulum. This second route may supplement this pathway. All membrane-localized enzymes are coloured dark green in the image. First, dihydroxyacetone phosphate (or glycerone phosphate) from glycolysis is used by the cytosolic enzyme glycerol-3-phosphate dehydrogenase [NAD(+)] to synthesize sn-glycerol 3-phosphate. Second, the mitochondrial outer membrane enzyme glycerol-3-phosphate acyltransferase esterifies an acyl-group to the sn-1 position of sn-glycerol 3-phosphate to form 1-acyl-sn-glycerol 3-phosphate (lysophosphatidic acid or LPA). Third, the enzyme 1-acyl-sn-glycerol-3-phosphate acyltransferase converts LPA into phosphatidic acid (PA or 1,2-diacyl-sn-glycerol 3-phosphate) by esterifying an acyl-group to the sn-2 position of the glycerol backbone. PA is then transferred to the inner mitochondrial membrane to continue cardiolipin synthesis. Fourth, magnesium-dependent phosphatidate cytidylyltransferase catalyzes the conversion of PA into CDP-diacylglycerol. Fifth, CDP-diacylglycerol--glycerol-3-phosphate 3-phosphatidyltransferase synthesizes phosphatidylglycerophosphate (PGP). Sixth, phosphatidylglycerophosphatase and protein-tyrosine phosphatase dephosphorylates PGP to form phosphatidylglycerol (PG). Last, cardiolipin synthase catalyzes the synthesis of cardiolipin by transferring a phosphatidyl group from a second CDP-diacylglycerol to PG. It requires a divalent metal cation cofactor.

References
PMID 15057822, PMID 22673903, PMID 15489334, PMID 15632090